One subsystem of Lactobacillus murinus strain UBA3408 (Tjmoutinho/Lactobacillus), a genome-scale metabolic model of Ligilactobacillus murinus: 12 reactions and 4 genes.
The model file names no subsystems; reactions are grouped by the subsystem or pathway that their identifiers have in BiGG, VMH, KEGG or MetaCyc, so a group may be only a fragment of its pathway.

- 2-Oxoglutarate + L-Tyrosine <-> L-Glutamate + p-hydroxyphenylpyruvate in the cytosol. L-Tyrosine:2-oxoglutarate aminotransferase (EC 2.6.1.1, 2.6.1.5, 2.6.1.57), encoded by 1622_._18_._peg_._112 or 1622_._18_._peg_._327.
- ATP + CoA + Succinylbenzoate <-> PPi + AMP + H+ + Succinylbenzoyl-CoA in the cytosol. O-Succinylbenzoate:CoA ligase (AMP-forming) (EC 6.2.1.26), encoded by 1622_._18_._peg_._1562.
- H+ + Succinylbenzoyl-CoA -> H2O + 1,4-Dihydroxy-2-naphthoyl-CoA in the cytosol. 4-(2-carboxyphenyl)-4-oxobutanoyl-CoA dehydratase (cyclizing) (EC 4.1.3.36), encoded by 1622_._18_._peg_._1561.
- H2O + Succinylbenzoate -> SHCHC in the cytosol. (1R,6R)-6-hydroxy-2-succinylcyclohexa-2,4-diene-1-carboxylate hydrolyase (2-succinylbenzoate-forming) (EC 4.2.1.113), no gene assigned.
- Isochorismate -> Chorismate in the cytosol. Chorismate hydroxymutase (EC 5.4.4.2, 5.4.99.6), no gene assigned.
- Chorismate -> Pyruvate + 4-Hydroxybenzoate in the cytosol. chorismate pyruvate-lyase (4-hydroxybenzoate-forming) (EC 4.1.3.40), no gene assigned.
- 4-Hydroxybenzoate + Farnesylfarnesylgeraniol -> PPi + H+ + 3-Octaprenyl-4-hydroxybenzoate in the cytosol. all-trans-octaprenyl-diphosphate:4-hydroxybenzoate 3-octaprenyltransferase (EC 2.5.1.-, 2.5.1.39), no gene assigned.
- H+ + 3-Octaprenyl-4-hydroxybenzoate -> CO2 + 2-Octaprenylphenol in the cytosol. 3-octaprenyl-4-hydroxybenzoate carboxy-lyase (EC 4.1.1.-), no gene assigned.
- S-Adenosyl-L-methionine + 2-Octaprenyl-6-hydroxyphenol -> S-Adenosyl-homocysteine + H+ + 2-Octaprenyl-6-methoxyphenol in the cytosol. S-adenosyl-L-methionine:3-(all-trans-octaprenyl)benzene-1,2-diol 2-O-methyltransferase (EC 2.1.1.222), no gene assigned.
- S-Adenosyl-L-methionine + 2-Octaprenyl-6-methoxy-1,4-benzoquinone -> S-Adenosyl-homocysteine + H+ + 2-Octaprenyl-3-methyl-6-methoxy-1,4-benzoquinone in the cytosol. rxn03397_c (EC 2.1.1.201), no gene assigned.
- NADPH + O2 + H+ + 2-Octaprenyl-3-methyl-6-methoxy-1,4-benzoquinone -> H2O + NADP + 2-Octaprenyl-3-methyl-5-hydroxy-6-methoxy-1,4-benzoquinone in the cytosol. 2-Octaprenyl-3-methyl-6-methoxy-1,4-benzoquinone ,NADPH2:oxygen oxidoreductase (EC 1.14.13.-), no gene assigned.
- S-Adenosyl-L-methionine + 2-Octaprenyl-3-methyl-5-hydroxy-6-methoxy-1,4-benzoquinone -> S-Adenosyl-homocysteine + H+ + Ubiquinone-8 in the cytosol. 3-demethylubiquinone-9 3-o-methyltransferase (EC 2.1.1.64), no gene assigned.

Genes: 1622_._18_._peg_._112, 1622_._18_._peg_._327, 1622_._18_._peg_._1561, 1622_._18_._peg_._1562

Subsystem: Ubiquinone and other terpenoid-quinone biosynthesis